Secondary transporters in an organism or community that the file does not name
Subsystem of SRR9206305.asm1 (Gibbons-Lab/2021_microbiome_course_data), a genome-scale metabolic model of an organism or community that the file does not name. It holds 6 reactions and 5 genes.
The model file names no subsystems; reactions are grouped by the subsystem or pathway that their identifiers have in BiGG, VMH, KEGG or MetaCyc, so a group may be only a fragment of its pathway.

reaction | equation | compartment | EC | gene rule | PMID
ABG4t2 | 4-aminobenzoate-glutamate [extracellular space] + H+ [extracellular space] → 4-aminobenzoate-glutamate [cytosol] + H+ [cytosol] | several | - | k141_236_3 | -
CAt6 | Calcium [cytosol] + Sodium [extracellular space] ⇌ Calcium [extracellular space] + Sodium [cytosol] | several | - | k141_58_8 | -
GALt2_3 | Beta D-Galactose [extracellular space] + H+ [extracellular space] → Beta D-Galactose [cytosol] + H+ [cytosol] | several | - | - | -
NAt6 | H+ [extracellular space] + Sodium [extracellular space] → H+ [cytosol] + Sodium [cytosol] | several | - | k141_128_5 or k141_16_28 | -
D sorbitol transport in via proton symport | H+ [extracellular space] + D-Sorbitol [extracellular space] → H+ [cytosol] + D-Sorbitol [cytosol] | several | - | - | -
Major Facilitator(MFS) TCDB:2.A.1.14.6 | Sodium [extracellular space] + Phosphate [extracellular space] → Sodium [cytosol] + Phosphate [cytosol] | several | - | k141_263_36 | -

Genes: k141_236_3, k141_58_8, k141_128_5, k141_16_28, k141_263_36